Cardiolipin Biosynthesis CL(18:2(9Z,12Z)/20:4(5Z,8Z,11Z,14Z)/22:6(4Z,7Z,10Z,13Z,16Z,19Z)/18:1(9Z)) (SMP0218292)

Organism: Homo sapiens
Category: Metabolite Pathway / Metabolic

Description:
Cardiolipin (CL) is an important component of the inner mitochondrial membrane where it constitutes about 20% of the total lipid composition. It is essential for the optimal function of numerous enzymes that are involved in mitochondrial energy metabolism (Wikipedia). Cardiolipin biosynthesis occurs mainly in the mitochondria, but there also exists an alternative synthesis route for CDP-diacylglycerol that takes place in the endoplasmic reticulum. This second route may supplement this pathway. All membrane-localized enzymes are coloured dark green in the image. First, dihydroxyacetone phosphate (or glycerone phosphate) from glycolysis is used by the cytosolic enzyme glycerol-3-phosphate dehydrogenase [NAD(+)] to synthesize sn-glycerol 3-phosphate. Second, the mitochondrial outer membrane enzyme glycerol-3-phosphate acyltransferase esterifies an acyl-group to the sn-1 position of sn-glycerol 3-phosphate to form 1-acyl-sn-glycerol 3-phosphate (lysophosphatidic acid or LPA). Third, the enzyme 1-acyl-sn-glycerol-3-phosphate acyltransferase converts LPA into phosphatidic acid (PA or 1,2-diacyl-sn-glycerol 3-phosphate) by esterifying an acyl-group to the sn-2 position of the glycerol backbone. PA is then transferred to the inner mitochondrial membrane to continue cardiolipin synthesis. Fourth, magnesium-dependent phosphatidate cytidylyltransferase catalyzes the conversion of PA into CDP-diacylglycerol. Fifth, CDP-diacylglycerol--glycerol-3-phosphate 3-phosphatidyltransferase synthesizes phosphatidylglycerophosphate (PGP). Sixth, phosphatidylglycerophosphatase and protein-tyrosine phosphatase dephosphorylates PGP to form phosphatidylglycerol (PG). Last, cardiolipin synthase catalyzes the synthesis of cardiolipin by transferring a phosphatidyl group from a second CDP-diacylglycerol to PG. It requires a divalent metal cation cofactor.

References:
PMID 16678169, PMID 21173190, PMID 22409430, PMID 18238778, PMID 16460752, PMID 24549054, PMID 7772607, PMID 14702039, PMID 17974005